One subsystem of blankName (QuantitativeBiology/ai-hackathon-humangem), a genome-scale metabolic model of Homo sapiens: 32 reactions and 6 genes.

1. Acyl-[acyl-carrier-protein]:malonyl-[acyl-carrier-protein] C-acyltransferase (decarboxylating), EC 2.3.1.85, 2.3.1.179
   acetyl-[ACP] + H+ + malonyl-[ACP] => [ACP] + acetoacetyl-[ACP] + CO2  (cytosol)
   Genes: OXSM or FASN
   Evidence: PMID 11750882, 4452359, 6137188, 7567999, 7834997, 8962082
   KEGG R04355; MetaNetX MNXR100912

2. (3R)-3-hydroxybutanoyl-[acyl-carrier protein]:NADP+ oxidoreductase, EC 2.3.1.85, 2.3.1.86, 1.1.1.100
   acetoacetyl-[ACP] + H+ + NADPH => (R)-3-hydroxybutanoyl-[ACP] + NADP+  (cytosol)
   Genes: FASN
   Evidence: PMID 11750882, 4452359, 6137188, 7567999, 7834997, 8962082
   KEGG R04533; MetaNetX MNXR94951

3. (3R)-3-hydroxybutanoyl-[acyl-carrier-protein] hydro-lyase, EC 2.3.1.85, 4.2.1.59
   (R)-3-hydroxybutanoyl-[ACP] => but-2-enoyl-[ACP] + H2O  (cytosol)
   Genes: FASN
   Evidence: PMID 6137188, 8962082
   KEGG R04428; MetaNetX MNXR94886

4. butyryl-[acp]:NADP+ trans-2-oxidoreductase, EC 2.1.3.85, 1.3.1.39
   but-2-enoyl-[ACP] + H+ + NADPH => butyryl-[ACP] + NADP+  (cytosol)
   Genes: PECR or MECR or FASN
   KEGG R04430; MetaNetX MNXR108884

5. butyryl-[acyl-carrier protein]:malonyl-[acyl-carrier-protein] C-acyltransferase (decarboxylating), EC 2.3.1.85, 2.3.1.41, 2.3.1.179
   butyryl-[ACP] + H+ + malonyl-[ACP] => [ACP] + 3-oxohexanoyl-[ACP] + CO2  (cytosol)
   Genes: OXSM or FASN
   Evidence: PMID 11750882, 4452359, 6137188, 7567999, 7834997, 8962082
   Rhea 41820; KEGG R04952; MetaNetX MNXR109245

6. (3R)-3-hydroxyhexanoyl-[acyl-carrier-protein]:NADP+ oxidoreductase, EC 2.3.1.85, 2.3.1.86, 1.1.1.100
   3-oxohexanoyl-[ACP] + H+ + NADPH => D-3-hydroxyhexanoyl-[ACP] + NADP+  (cytosol)
   Genes: FASN
   Evidence: PMID 11750882, 4452359, 6137188, 7567999, 7834997, 8962082
   KEGG R04953; MetaNetX MNXR94952

7. (3R)-3-hydroxybutanoyl-[acyl-carrier-protein] hydro-lyase, EC 2.3.1.85, 4.2.1.59
   D-3-hydroxyhexanoyl-[ACP] => (2E)-hexenoyl-[ACP] + H2O  (cytosol)
   Genes: FASN
   Evidence: PMID 7567999
   Rhea 41808; KEGG R04954; MetaNetX MNXR94887

8. hexanoyl-[acp]:NADP+ trans-2-oxidoreductase, EC 2.3.1.85, 1.3.1.39
   (2E)-hexenoyl-[ACP] + H+ + NADPH => hexanoyl-[ACP] + NADP+  (cytosol)
   Genes: FASN
   Evidence: PMID 7567999
   Rhea 41833, 41832; KEGG R04956; MetaNetX MNXR109247

9. hexanoyl-[acyl-carrier protein]:malonyl-[acyl-carrier-protein] C-acyltransferase (decarboxylating), EC 2.3.1.85, 2.3.1.41, 2.3.1.179
   H+ + hexanoyl-[ACP] + malonyl-[ACP] => [ACP] + 3-oxooctanoyl-[ACP] + CO2  (cytosol)
   Genes: OXSM or FASN
   Evidence: PMID 11750882, 4452359, 6137188, 7567999, 7834997, 8962082
   Rhea 41836; KEGG R04957; MetaNetX MNXR109248

10. (3R)-3-hydroxyoctanoyl-[acyl-carrier-protein]:NADP+ oxidoreductase, EC 2.3.1.85, 2.3.1.86, 1.1.1.100
   3-oxooctanoyl-[ACP] + H+ + NADPH => (R)-3-hydroxyoctanoyl-[ACP] + NADP+  (cytosol)
   Genes: FASN
   Evidence: PMID 11750882, 4452359, 6137188, 7567999, 7834997, 8962082
   KEGG R04536; MetaNetX MNXR94953

11. (3R)-3-hydroxyoctanoyl-[acyl-carrier-protein] hydro-lyase, EC 2.3.1.85, 4.2.1.59
   (R)-3-hydroxyoctanoyl-[ACP] => (2E)-octenoyl-[ACP] + H2O  (cytosol)
   Genes: FASN
   Evidence: PMID 7567999
   Rhea 41844; KEGG R04537; MetaNetX MNXR94888

12. octanoyl-[acp]:NADP+ trans-2-oxidoreductase, EC 2.3.1.85, 1.3.1.39
   (2E)-octenoyl-[ACP] + H+ + NADPH => NADP+ + octanoyl-[ACP]  (cytosol)
   Genes: FASN
   Evidence: PMID 7567999
   Rhea 41849, 41848; KEGG R04959; MetaNetX MNXR109250

13. Octanoyl-[acyl-carrier protein]:malonyl-[acyl-carrier-protein] C-acyltransferase (decarboxylating), EC 2.3.1.85, 2.3.1.41, 2.3.1.179
   H+ + malonyl-[ACP] + octanoyl-[ACP] => [ACP] + 3-oxodecanoyl-[ACP] + CO2  (cytosol)
   Genes: OXSM or FASN
   Evidence: PMID 11750882, 4452359, 6137188, 7567999, 7834997, 8962082
   Rhea 41852; KEGG R04960; MetaNetX MNXR109251

14. (3R)-3-hydroxydecanoyl-[acyl-carrier-protein]:NADP+ oxidoreductase, EC 2.3.1.85, 2.3.1.86, 1.1.1.100
   3-oxodecanoyl-[ACP] + H+ + NADPH => (R)-3-hydroxydecanoyl-[ACP] + NADP+  (cytosol)
   Genes: FASN
   Evidence: PMID 11750882, 4452359, 6137188, 7567999, 7834997, 8962082
   KEGG R04534; MetaNetX MNXR94941

15. (3R)-3-hydroxydecanoyl-[acyl-carrier-protein] hydro-lyase, EC 2.3.1.85, 4.2.1.59
   (R)-3-hydroxydecanoyl-[ACP] => (2E)-decenoyl-[ACP] + H2O  (cytosol)
   Genes: FASN
   Evidence: PMID 7567999
   Rhea 41860; KEGG R04535; MetaNetX MNXR94876

16. decanoyl-[acp]:NADP+ trans-2-oxidoreductase, EC 2.3.1.85, 1.3.1.39
   (2E)-decenoyl-[ACP] + H+ + NADPH => decanoyl-[ACP] + NADP+  (cytosol)
   Genes: FASN
   Evidence: PMID 7567999
   Rhea 41865, 41864; KEGG R04962; MetaNetX MNXR109253

17. Decanoyl-[acyl-carrier protein]:malonyl-[acyl-carrier-protein] C-acyltransferase (decarboxylating), EC 2.3.1.85, 2.3.1.41, 2.3.1.179
   decanoyl-[ACP] + H+ + malonyl-[ACP] => [ACP] + 3-oxododecanoyl-[ACP] + CO2  (cytosol)
   Genes: OXSM or FASN
   Evidence: PMID 11750882, 4452359, 6137188, 7567999, 7834997, 8962082
   Rhea 41868; KEGG R04963; MetaNetX MNXR109254

18. (3R)-3-hydroxydodecanoyl-[acyl-carrier-protein]:NADP+ oxidoreductase, EC 2.3.1.85, 2.3.1.86, 1.1.1.100
   3-oxododecanoyl-[ACP] + H+ + NADPH => D-3-hydroxydodecanoyl-[ACP] + NADP+  (cytosol)
   Genes: FASN
   Evidence: PMID 11750882, 4452359, 6137188, 7567999, 7834997, 8962082
   KEGG R04964; MetaNetX MNXR94942

19. (3R)-3-hydroxydodecanoyl-[acyl-carrier-protein] hydro-lyase, EC 2.3.1.85, 4.2.1.59
   D-3-hydroxydodecanoyl-[ACP] => (2E)-dodecenoyl-[ACP] + H2O  (cytosol)
   Genes: FASN
   Evidence: PMID 7567999
   Rhea 41876; KEGG R04965; MetaNetX MNXR94877

20. dodecanoyl-[acp]:NADP+ trans-2-oxidoreductase, EC 2.3.1.85, 1.3.1.39
   (2E)-dodecenoyl-[ACP] + H+ + NADPH => dodecanoyl-[ACP] + NADP+  (cytosol)
   Genes: FASN
   Evidence: PMID 7567999
   Rhea 41881, 41880; KEGG R04725; MetaNetX MNXR109081

21. dodecanoyl-[acyl-carrier-protein]:malonyl-[acyl-carrier-protein] C-acyltransferase (decarboxylating), EC 2.3.1.85, 2.3.1.41, 2.3.1.179
   dodecanoyl-[ACP] + H+ + malonyl-[ACP] => [ACP] + 3-oxotetradecanoyl-[ACP] + CO2  (cytosol)
   Genes: OXSM or FASN
   Evidence: PMID 11750882, 4452359, 6137188, 7567999, 7834997, 8962082
   Rhea 41884; KEGG R04726; MetaNetX MNXR109082

22. (3R)-3-hydroxytetradecanoyl-[acyl-carrier-protein]:NADP+ oxidoreductase, EC 2.3.1.85, 2.3.1.86, 1.1.1.100
   3-oxotetradecanoyl-[ACP] + H+ + NADPH <=> HMA + NADP+  (cytosol)
   Genes: FASN
   Evidence: PMID 11750882, 4452359, 6137188, 7567999, 7834997, 8962082
   KEGG R04566; MetaNetX MNXR94944

23. (3R)-3-hydroxytetradecanoyl-[acyl-carrier-protein] hydro-lyase, EC 2.3.1.85, 4.2.1.59
   HMA => (2E)-tetradecenoyl-[ACP] + H2O  (cytosol)
   Genes: FASN
   Evidence: PMID 7567999
   Rhea 41892; KEGG R04568; MetaNetX MNXR94879

24. tetradecanoyl-[acp]:NADP+ trans-2-oxidoreductase, EC 2.3.1.85, 1.3.1.39
   (2E)-tetradecenoyl-[ACP] + H+ + NADPH => NADP+ + tetradecanoyl-[ACP]  (cytosol)
   Genes: FASN
   Evidence: PMID 7567999
   Rhea 41897, 41896; KEGG R04967; MetaNetX MNXR109256

25. Tetradecanoyl-[acyl-carrier protein]:malonyl-[acyl-carrier-protein] C-acyltransferase (decarboxylating), EC 2.3.1.85, 2.3.1.41, 2.3.1.179
   H+ + malonyl-[ACP] + tetradecanoyl-[ACP] => [ACP] + 3-oxohexadecanoyl-[ACP] + CO2  (cytosol)
   Genes: OXSM or FASN
   Evidence: PMID 11750882, 4452359, 6137188, 7567999, 7834997, 8962082
   Rhea 41900; KEGG R04968; MetaNetX MNXR109257

26. (3R)-3-hydroxypalmitoyl-[acyl-carrier-protein]:NADP+ oxidoreductase, EC 2.3.1.85, 2.3.1.86, 1.1.1.100
   3-oxohexadecanoyl-[ACP] + H+ + NADPH => (R)-3-hydroxypalmitoyl-[ACP] + NADP+  (cytosol)
   Genes: FASN
   Evidence: PMID 11750882, 4452359, 6137188, 7567999, 7834997, 8962082
   KEGG R04543; MetaNetX MNXR94946

27. (3R)-3-hydroxypalmitoyl-[acyl-carrier-protein] hydro-lyase, EC 2.3.1.85, 4.2.1.59
   (R)-3-hydroxypalmitoyl-[ACP] => (2E)-hexadecenoyl-[ACP] + H2O  (cytosol)
   Genes: FASN
   Evidence: PMID 7567999
   KEGG R04544; MetaNetX MNXR94881

28. hexadecanoyl-[acp]:NADP+ trans-2-oxidoreductase, EC 2.3.1.85, 1.3.1.39
   (2E)-hexadecenoyl-[ACP] + H+ + NADPH => hexadecanoyl-[ACP] + NADP+  (cytosol)
   Genes: FASN
   Evidence: PMID 7567999
   Rhea 41913, 41912; KEGG R04970; MetaNetX MNXR109259

29. acetyl-CoA:carbon-dioxide ligase (ADP-forming), EC 6.4.1.2
   acetyl-CoA + carboxybiotin-carboxyl-carrier => malonyl-CoA + apoC-lys_btn  (mitochondria)
   Genes: ACACB
   Evidence: PMID 10677481, 16721829, 17126822, 235695, 24055, 6116153, 6116159, 6116163, 6138355, 7732023, 9099716
   Rhea 11309, 11308; KEGG R00742; MetaNetX MNXR95219

30. MAR20112, EC 6.4.1.2
   ATP + HCO3- + apoC-lys_btn => ADP + carboxybiotin-carboxyl-carrier + H+ + Pi  (mitochondria)
   Genes: ACACB
   Evidence: PMID 10677481, 16721829, 17126822, 235695, 24055, 6116153, 6116159, 6116163, 6138355, 7732023, 9099716
   Rhea 13501; KEGG R04385; MetaNetX MNXR96330

31. biotin-carboxyl-carrier-protein:carbon-dioxide ligase (ADP-forming), EC 6.3.4.14
   apoC-lys_btn + ATP + HCO3- => ADP + carboxybiotin-carboxyl-carrier + H+ + Pi  (cytosol)
   Genes: ACACA
   Rhea 13501; KEGG R04385; MetaNetX MNXR96330

32. carboxybiotin-carboxyl-carrier-protein:acetyl-CoA carboxytransferase, EC 6.4.1.2
   acetyl-CoA + carboxybiotin-carboxyl-carrier => apoC-lys_btn + malonyl-CoA  (cytosol)
   Genes: ACACA
   Rhea 54728; KEGG R04386; MetaNetX MNXR95220

Subsystem: Fatty acid biosynthesis (even-chain)